One subsystem of AGORA2 Escherichia coli TW10509, a genome-scale metabolic model of Escherichia coli TW10509, version 2.01: 11 reactions and 13 genes.

1. galactonate dehydratase, EC 4.2.1.6
   D-Galactonate => 2-Dehydro-3-deoxy-D-galactonate + H2O  (cytosol)
   Genes: ERFG_RS05310

2. 2-dehydro-3-deoxygalactonokinase, EC 2.7.1.58
   2-Dehydro-3-deoxy-D-galactonate + ATP => 2-Dehydro-3-deoxy-D-galactonate 6-phosphate + ADP + H+  (cytosol)
   Genes: ERFG_RS01430 or ERFG_RS05320

3. 2-dehydro-3-deoxy-6-phosphogalactonate aldolase, EC 4.1.2.21
   2-Dehydro-3-deoxy-D-galactonate 6-phosphate <=> Glyceraldehyde 3-phosphate + Pyruvate  (cytosol)
   Genes: ERFG_RS01435 or ERFG_RS05315

4. Tagatose-bisphosphate aldolase, EC 4.1.2.40
   D-Tagatose 1,6-biphosphate <=> Dihydroxyacetone phosphate + Glyceraldehyde 3-phosphate  (cytosol)
   Genes: ERFG_RS23785

5. Galactitol-1-phosphate dehydrogenase, EC 1.1.1.251
   Galactitol 1-phosphate + NAD+ <=> H+ + NADH + D-Tagatose 6-phosphate  (cytosol)
   Genes: ERFG_RS18220

6. b-galactosidase, EC 3.2.1.23
   H2O + Lactose => D-Galactose + D-glucose  (cytosol)
   Genes: ERFG_RS09335

7. Galactokinase, EC 2.7.1.6
   ATP + D-Galactose => ADP + D-galactopyranose 1-phosphate + H+  (cytosol)
   Genes: ERFG_RS11305

8. Galactose-1-Phosphate Uridylyltransferase, EC 2.7.7.10, 2.7.7.64
   D-galactopyranose 1-phosphate + H+ + UTP <=> Diphosphate + UDP-D-galactose(2-)  (cytosol)
   Genes: ERFG_RS11310

9. UDPglucose 4-Epimerase, EC 5.1.3.2
   UDPglucose <=> UDP-D-galactose(2-)  (cytosol)
   Genes: ERFG_RS11315

10. UDPglucose-Hexose-1-Phosphate Uridylyltransferase, EC 2.7.7.12
   D-galactopyranose 1-phosphate + UDPglucose <=> D-Glucose 1-phosphate + UDP-D-galactose(2-)  (cytosol)

11. UTP-Glucose-1-Phosphate Uridylyltransferase, EC 2.7.7.9
   D-Glucose 1-phosphate + H+ + UTP <=> Diphosphate + UDPglucose  (cytosol)
   Genes: ERFG_RS18005 or ERFG_RS13770

Genes: ERFG_RS01430, ERFG_RS05320, ERFG_RS01435, ERFG_RS05315, ERFG_RS05310, ERFG_RS11305, ERFG_RS11310, ERFG_RS18005, ERFG_RS13770, ERFG_RS18220, ERFG_RS09335, ERFG_RS23785, ERFG_RS11315

Subsystem: Galactose metabolism